One subsystem of KBase model GCF_000063525.1, a genome-scale metabolic model of Synechococcus sp. RCC307: 10 reactions and 13 genes.
The model file names no subsystems; reactions are grouped by the subsystem or pathway that their identifiers have in BiGG, VMH, KEGG or MetaCyc, so a group may be only a fragment of its pathway.

reaction | equation | compartment | EC | gene rule | PMID
quinone reductase | NADPH + H+ + Ubiquinone-8 → NADP + Ubiquinol-8 | cytosol | 1.6.5.2, 1.6.99.6 | SYNRCC307_RS00970 and SYNRCC307_RS00965 and SYNRCC307_RS10865 and SYNRCC307_RS10870 and SYNRCC307_RS10760 and SYNRCC307_RS00975 | -
quinone reductase | NADH + H+ + 2-Demethylmenaquinone 8 → NAD + 2-Demethylmenaquinol 8 | cytosol | 1.6.5.2, 1.6.5.3 | SYNRCC307_RS10490 and SYNRCC307_RS01855 | -
NADH dehydrogenase (demethylmenaquinone-8 & 2.8 protons) | NADH [cytosol] + 3.8 H+ [cytosol] + 2-Demethylmenaquinone 8 [cytosol] ⇌ NAD [cytosol] + 2.8 H+ [extracellular space] + 2-Demethylmenaquinol 8 [cytosol] | several | 1.6.5.3 | SYNRCC307_RS00970 and SYNRCC307_RS00965 and SYNRCC307_RS10865 and SYNRCC307_RS10870 and SYNRCC307_RS10760 and SYNRCC307_RS00975 | -
NAD(P) transhydrogenase | NADH [cytosol] + NADP [cytosol] + 2 H+ [extracellular space] ⇌ NAD [cytosol] + NADPH [cytosol] + 2 H+ [cytosol] | several | 1.6.1.1 | (SYNRCC307_RS01695 and SYNRCC307_RS01700 and SYNRCC307_RS01690) or SYNRCC307_RS02985 | -
quinone reductase | NADPH + H+ + 2-Demethylmenaquinone 8 → NADP + 2-Demethylmenaquinol 8 | cytosol | 1.6.5.2, 1.6.99.6 | SYNRCC307_RS00970 and SYNRCC307_RS00965 and SYNRCC307_RS10865 and SYNRCC307_RS10870 and SYNRCC307_RS10760 and SYNRCC307_RS00975 | -
Nitrate reductase (Ubiquinol-8) | 2 H+ [cytosol] + Nitrate [cytosol] + Ubiquinol-8 [cytosol] → H2O [cytosol] + 2 H+ [extracellular space] + Nitrite [cytosol] + Ubiquinone-8 [cytosol] | several | 1.7.99.4 | SYNRCC307_RS11890 | -
Nitrate reductase (Menaquinol-8) | 2 H+ [cytosol] + Nitrate [cytosol] + Menaquinol 8 [cytosol] ⇌ H2O [cytosol] + 2 H+ [extracellular space] + Nitrite [cytosol] + Menaquinone 8 [cytosol] | several | - | SYNRCC307_RS11890 | -
NADH dehydrogenase (menaquinone-8 & 0 protons) | NADH + H+ + Menaquinone 8 → NAD + Menaquinol 8 | cytosol | 1.6.5.3 | SYNRCC307_RS10490 and SYNRCC307_RS01855 | -
NADH dehydrogenase (menaquinone-8 & 2 protons) | NADH [cytosol] + 3 H+ [cytosol] + Menaquinone 8 [cytosol] → NAD [cytosol] + 2 H+ [extracellular space] + Menaquinol 8 [cytosol] | several | 1.6.5.3 | SYNRCC307_RS00970 and SYNRCC307_RS00965 and SYNRCC307_RS10865 and SYNRCC307_RS10870 and SYNRCC307_RS10760 and SYNRCC307_RS00975 | -
NADPH Quinone Reductase (Menaquinone-8) | NADPH + H+ + Menaquinone 8 → NADP + Menaquinol 8 | cytosol | 1.6.99.6 | SYNRCC307_RS00970 and SYNRCC307_RS00965 and SYNRCC307_RS10865 and SYNRCC307_RS10870 and SYNRCC307_RS10760 and SYNRCC307_RS00975 | -

Genes: SYNRCC307_RS00970, SYNRCC307_RS00965, SYNRCC307_RS10865, SYNRCC307_RS10870, SYNRCC307_RS10760, SYNRCC307_RS00975, SYNRCC307_RS10490, SYNRCC307_RS01855, SYNRCC307_RS01695, SYNRCC307_RS01700, SYNRCC307_RS01690, SYNRCC307_RS02985, SYNRCC307_RS11890

Subsystem: Oxidative Phosphorylation